glycerol degradation to butanol in an organism or community that the file does not name
Subsystem of UTI89 (PaulineGHG/aucomana), a genome-scale metabolic model of an organism or community that the file does not name. It holds 6 reactions and 12 genes.

- 2-phospho-D-glycerate ⇌ H2O + phosphoenolpyruvate in the cytosol. enolase, encoded by (UTI89_C1768) or (UTI89_C3148) or (UTI89_C4552).
- H+ + phosphoenolpyruvate + ADP → pyruvate + ATP in the cytosol. pyruvate kinase I, encoded by (UTI89_C2058) or (UTI89_C1868).
- 2-phospho-D-glycerate ⇌ 3-phospho-D-glycerate in the cytosol. 2,3-bisphosphoglycerate-independent phosphoglycerate mutase, encoded by (UTI89_C4157) or (UTI89_C0752) or (UTI89_C5168).
- 3-phospho-D-glycerate + ATP ⇌ 3-phospho-D-glyceroyl phosphate + ADP in the cytosol. phosphoglycerate kinase, encoded by UTI89_C3309.
- D-glyceraldehyde 3-phosphate + phosphate + NAD+ ⇌ H+ + 3-phospho-D-glyceroyl phosphate + NADH in the cytosol. glyceraldehyde-3-phosphate dehydrogenase A, encoded by (UTI89_C1638) or (UTI89_C1975).
- D-glyceraldehyde 3-phosphate ⇌ glycerone phosphate in the cytosol. triosephosphate isomerase, encoded by UTI89_C4503.